Transport, Inner Membrane in an organism or community that the file does not name
Subsystem of iNdis (maureencarey/paradigm), a genome-scale metabolic model of an organism or community that the file does not name. It holds 38 reactions.
The model file names no subsystems; reactions are grouped by the subsystem or pathway that their identifiers have in BiGG, VMH, KEGG or MetaCyc, so a group may be only a fragment of its pathway.

reaction | equation | compartment | EC | gene rule | PMID
Sn-glycerol-3-phosphoethanolamine transport via ABC system (periplasm) | ATP [cytoplasm] + Sn-Glycero-3-phospho-1-inositol [extracellular] + H2O [cytoplasm] → ADP [cytoplasm] + Sn-Glycero-3-phospho-1-inositol [cytoplasm] + H+ [cytoplasm] + Phosphate [cytoplasm] | several | - | - | -
Sn-glycerol-3-phosphoserine transport via ABC system (periplasm) | ATP [cytoplasm] + Glycerophosphoserine [extracellular] + H2O [cytoplasm] → ADP [cytoplasm] + Glycerophosphoserine [cytoplasm] + H+ [cytoplasm] + Phosphate [cytoplasm] | several | - | - | -
Chromate transport via ABC system (periplasm) | ATP [cytoplasm] + Chromate [extracellular] + H2O [cytoplasm] → ADP [cytoplasm] + Chromate [cytoplasm] + H+ [cytoplasm] + Phosphate [cytoplasm] | several | - | - | -
Iron (III) transport via ABC system (GTP) (periplasm) | Iron (Fe3+) [extracellular] + GTP [cytoplasm] + H2O [cytoplasm] → Iron (Fe3+) [cytoplasm] + GDP [cytoplasm] + H+ [cytoplasm] + Phosphate [cytoplasm] | several | - | - | -
Phosphatidate transport via ABC system (n-C12:0, periplasm) | ATP [cytoplasm] + H2O [cytoplasm] + 1,2-didodecanoyl-sn-glycerol 3-phosphate [cytoplasm] → ADP [cytoplasm] + H+ [cytoplasm] + 1,2-didodecanoyl-sn-glycerol 3-phosphate [extracellular] + Phosphate [cytoplasm] | several | - | - | -
Phosphatidate transport via ABC system (n-C18:0, periplasm) | ATP [cytoplasm] + H2O [cytoplasm] + 1,2-dioctadecanoyl-sn-glycerol 3-phosphate [cytoplasm] → ADP [cytoplasm] + H+ [cytoplasm] + 1,2-dioctadecanoyl-sn-glycerol 3-phosphate [extracellular] + Phosphate [cytoplasm] | several | - | - | -
Phosphatidate transport via ABC system (n-C18:1, periplasm) | ATP [cytoplasm] + H2O [cytoplasm] + 1,2-dioctadec-11-enoyl-sn-glycerol 3-phosphate [cytoplasm] → ADP [cytoplasm] + H+ [cytoplasm] + 1,2-dioctadec-11-enoyl-sn-glycerol 3-phosphate [extracellular] + Phosphate [cytoplasm] | several | - | - | -
Phosphatidylethanolamine transport via ABC system (n-C12:0, periplasm) | ATP [cytoplasm] + H2O [cytoplasm] + Phosphatidylethanolamine (didodecanoyl, n-C12:0) [cytoplasm] → ADP [cytoplasm] + H+ [cytoplasm] + Phosphatidylethanolamine (didodecanoyl, n-C12:0) [extracellular] + Phosphate [cytoplasm] | several | - | - | -
Phosphatidylethanolamine transport via ABC system (n-C18:0, periplasm) | ATP [cytoplasm] + H2O [cytoplasm] + Phosphatidylethanolamine (dioctadecanoyl, n-C18:0) [cytoplasm] → ADP [cytoplasm] + H+ [cytoplasm] + Phosphatidylethanolamine (dioctadecanoyl, n-C18:0) [extracellular] + Phosphate [cytoplasm] | several | - | - | -
Phosphatidylethanolamine transport via ABC system (n-C18:1, periplasm) | ATP [cytoplasm] + H2O [cytoplasm] + Phosphatidylethanolamine (dioctadec-11-enoyl, n-C18:1) [cytoplasm] → ADP [cytoplasm] + H+ [cytoplasm] + Phosphatidylethanolamine (dioctadec-11-enoyl, n-C18:1) [extracellular] + Phosphate [cytoplasm] | several | - | - | -
Phosphatidylglycerol transport via ABC system (n-C14:1, periplasm) | ATP [cytoplasm] + H2O [cytoplasm] + Phosphatidylglycerol (ditetradec-7-enoyl, n-C14:1) [cytoplasm] → ADP [cytoplasm] + H+ [cytoplasm] + Phosphatidylglycerol (ditetradec-7-enoyl, n-C14:1) [extracellular] + Phosphate [cytoplasm] | several | - | - | -
Phosphatidylglycerol transport via ABC system (n-C18:0, periplasm) | ATP [cytoplasm] + H2O [cytoplasm] + Phosphatidylglycerol (dioctadecanoyl, n-C18:0) [cytoplasm] → ADP [cytoplasm] + H+ [cytoplasm] + Phosphatidylglycerol (dioctadecanoyl, n-C18:0) [extracellular] + Phosphate [cytoplasm] | several | - | - | -
Phosphatidylglycerophosphate transport via ABC system (n-C14:0, periplasm) | ATP [cytoplasm] + H2O [cytoplasm] + Phosphatidylglycerophosphate (ditetradecanoyl, n-C14:0) [cytoplasm] → ADP [cytoplasm] + H+ [cytoplasm] + Phosphatidylglycerophosphate (ditetradecanoyl, n-C14:0) [extracellular] + Phosphate [cytoplasm] | several | - | - | -
Phosphatidate transport via ABC system (n-C16:1, periplasm) | ATP [cytoplasm] + H2O [cytoplasm] + 1,2-dihexadec-9-enoyl-sn-glycerol 3-phosphate [cytoplasm] → ADP [cytoplasm] + H+ [cytoplasm] + 1,2-dihexadec-9-enoyl-sn-glycerol 3-phosphate [extracellular] + Phosphate [cytoplasm] | several | - | - | -
Sulfite transport via ABC system (periplasm) | ATP [cytoplasm] + H2O [cytoplasm] + Sulfite [extracellular] → ADP [cytoplasm] + H+ [cytoplasm] + Phosphate [cytoplasm] + Sulfite [cytoplasm] | several | - | - | -
Phosphatidylethanolamine transport via ABC system (n-C14:1, periplasm) | ATP [cytoplasm] + H2O [cytoplasm] + Phosphatidylethanolamine (ditetradec-7-enoyl, n-C14:1) [cytoplasm] → ADP [cytoplasm] + H+ [cytoplasm] + Phosphatidylethanolamine (ditetradec-7-enoyl, n-C14:1) [extracellular] + Phosphate [cytoplasm] | several | - | - | -
Phosphatidylglycerol transport via ABC system (n-C16:1, periplasm) | ATP [cytoplasm] + H2O [cytoplasm] + Phosphatidylglycerol (dihexadec-9-enoyl, n-C16:1) [cytoplasm] → ADP [cytoplasm] + H+ [cytoplasm] + Phosphatidylglycerol (dihexadec-9-enoyl, n-C16:1) [extracellular] + Phosphate [cytoplasm] | several | - | - | -
Phosphatidylglycerophosphate transport via ABC system (n-C16:0, periplasm) | ATP [cytoplasm] + H2O [cytoplasm] + Phosphatidylglycerophosphate (dihexadecanoyl, n-C16:0) [cytoplasm] → ADP [cytoplasm] + H+ [cytoplasm] + Phosphatidylglycerophosphate (dihexadecanoyl, n-C16:0) [extracellular] + Phosphate [cytoplasm] | several | - | - | -
Phosphatidylglycerophosphate transport via ABC system (n-C18:1, periplasm) | ATP [cytoplasm] + H2O [cytoplasm] + Phosphatidylglycerophosphate (dioctadec-11-enoyl, n-C18:1) [cytoplasm] → ADP [cytoplasm] + H+ [cytoplasm] + Phosphatidylglycerophosphate (dioctadec-11-enoyl, n-C18:1) [extracellular] + Phosphate [cytoplasm] | several | - | - | -
Phosphatidate transport via ABC system (n-C14:1, periplasm) | ATP [cytoplasm] + H2O [cytoplasm] + 1,2-ditetradec-7-enoyl-sn-glycerol 3-phosphate [cytoplasm] → ADP [cytoplasm] + H+ [cytoplasm] + 1,2-ditetradec-7-enoyl-sn-glycerol 3-phosphate [extracellular] + Phosphate [cytoplasm] | several | - | - | -
Sn-glycerol-3-phosphocholine transport via ABC system (periplasm) | ATP [cytoplasm] + Sn-Glycero-3-phosphocholine [extracellular] + H2O [cytoplasm] → ADP [cytoplasm] + Sn-Glycero-3-phosphocholine [cytoplasm] + H+ [cytoplasm] + Phosphate [cytoplasm] | several | - | - | -
Phosphatidate transport via ABC system (n-C14:0, periplasm) | ATP [cytoplasm] + H2O [cytoplasm] + 1,2-ditetradecanoyl-sn-glycerol 3-phosphate [cytoplasm] → ADP [cytoplasm] + H+ [cytoplasm] + 1,2-ditetradecanoyl-sn-glycerol 3-phosphate [extracellular] + Phosphate [cytoplasm] | several | - | - | -
Sn-glycerol-3-phosphoglycerol transport via ABC system (periplasm) | ATP [cytoplasm] + Glycerophosphoglycerol [extracellular] + H2O [cytoplasm] → ADP [cytoplasm] + Glycerophosphoglycerol [cytoplasm] + H+ [cytoplasm] + Phosphate [cytoplasm] | several | - | - | -
Phosphatidate transport via ABC system (n-C16:0, periplasm) | ATP [cytoplasm] + H2O [cytoplasm] + 1,2-dihexadecanoyl-sn-glycerol 3-phosphate [cytoplasm] → ADP [cytoplasm] + H+ [cytoplasm] + 1,2-dihexadecanoyl-sn-glycerol 3-phosphate [extracellular] + Phosphate [cytoplasm] | several | - | - | -
Phosphatidylethanolamine transport via ABC system (n-C14:0, periplasm) | ATP [cytoplasm] + H2O [cytoplasm] + Phosphatidylethanolamine (ditetradecanoyl, n-C14:0) [cytoplasm] → ADP [cytoplasm] + H+ [cytoplasm] + Phosphatidylethanolamine (ditetradecanoyl, n-C14:0) [extracellular] + Phosphate [cytoplasm] | several | - | - | -
Phosphatidylethanolamine transport via ABC system (n-C16:0, periplasm) | ATP [cytoplasm] + H2O [cytoplasm] + Phosphatidylethanolamine (dihexadecanoyl, n-C16:0) [cytoplasm] → ADP [cytoplasm] + H+ [cytoplasm] + Phosphatidylethanolamine (dihexadecanoyl, n-C16:0) [extracellular] + Phosphate [cytoplasm] | several | - | - | -
Phosphatidylglycerol transport via ABC system (n-C16:0, periplasm) | ATP [cytoplasm] + H2O [cytoplasm] + Phosphatidylglycerol (dihexadecanoyl, n-C16:0) [cytoplasm] → ADP [cytoplasm] + H+ [cytoplasm] + Phosphatidylglycerol (dihexadecanoyl, n-C16:0) [extracellular] + Phosphate [cytoplasm] | several | - | - | -
Phosphatidylethanolamine transport via ABC system (n-C16:1, periplasm) | ATP [cytoplasm] + H2O [cytoplasm] + Phosphatidylethanolamine (dihexadec-9enoyl, n-C16:1) [cytoplasm] → ADP [cytoplasm] + H+ [cytoplasm] + Phosphatidylethanolamine (dihexadec-9enoyl, n-C16:1) [extracellular] + Phosphate [cytoplasm] | several | - | - | -
Phosphatidylglycerophosphate transport via ABC system (n-C12:0, periplasm) | ATP [cytoplasm] + H2O [cytoplasm] + Phosphatidylglycerophosphate (didodecanoyl, n-C12:0) [cytoplasm] → ADP [cytoplasm] + H+ [cytoplasm] + Phosphatidylglycerophosphate (didodecanoyl, n-C12:0) [extracellular] + Phosphate [cytoplasm] | several | - | - | -
Phosphatidylglycerol transport via ABC system (n-C12:0, periplasm) | ATP [cytoplasm] + H2O [cytoplasm] + Phosphatidylglycerol (didodecanoyl, n-C12:0) [cytoplasm] → ADP [cytoplasm] + H+ [cytoplasm] + Phosphatidylglycerol (didodecanoyl, n-C12:0) [extracellular] + Phosphate [cytoplasm] | several | - | - | -
Phosphatidylglycerophosphate transport via ABC system (n-C14:1, periplasm) | ATP [cytoplasm] + H2O [cytoplasm] + Phosphatidylglycerophosphate (ditetradec-7-enoyl, n-C14:1) [cytoplasm] → ADP [cytoplasm] + H+ [cytoplasm] + Phosphatidylglycerophosphate (ditetradec-7-enoyl, n-C14:1) [extracellular] + Phosphate [cytoplasm] | several | - | - | -
Phosphatidylglycerol transport via ABC system (n-C14:0, periplasm) | ATP [cytoplasm] + H2O [cytoplasm] + Phosphatidylglycerol (ditetradecanoyl, n-C14:0) [cytoplasm] → ADP [cytoplasm] + H+ [cytoplasm] + Phosphatidylglycerol (ditetradecanoyl, n-C14:0) [extracellular] + Phosphate [cytoplasm] | several | - | - | -
Phosphatidylglycerol transport via ABC system (n-C18:1, periplasm) | ATP [cytoplasm] + H2O [cytoplasm] + Phosphatidylglycerol (dioctadec-11-enoyl, n-C18:1) [cytoplasm] → ADP [cytoplasm] + H+ [cytoplasm] + Phosphatidylglycerol (dioctadec-11-enoyl, n-C18:1) [extracellular] + Phosphate [cytoplasm] | several | - | - | -
Sn-glycerol-3-phosphoethanolamine transport via ABC system (periplasm) | ATP [cytoplasm] + Sn-Glycero-3-phosphoethanolamine [extracellular] + H2O [cytoplasm] → ADP [cytoplasm] + Sn-Glycero-3-phosphoethanolamine [cytoplasm] + H+ [cytoplasm] + Phosphate [cytoplasm] | several | - | - | -
Phosphatidylglycerophosphate transport via ABC system (n-C16:1, periplasm) | ATP [cytoplasm] + H2O [cytoplasm] + Phosphatidylglycerophosphate (dihexadec-9-enoyl, n-C16:1) [cytoplasm] → ADP [cytoplasm] + H+ [cytoplasm] + Phosphatidylglycerophosphate (dihexadec-9-enoyl, n-C16:1) [extracellular] + Phosphate [cytoplasm] | several | - | - | -
Phosphatidylglycerophosphate transport via ABC system (n-C18:0, periplasm) | ATP [cytoplasm] + H2O [cytoplasm] + Phosphatidylglycerophosphate (dioctadecanoyl, n-C18:0) [cytoplasm] → ADP [cytoplasm] + H+ [cytoplasm] + Phosphatidylglycerophosphate (dioctadecanoyl, n-C18:0) [extracellular] + Phosphate [cytoplasm] | several | - | - | -
KDO(2)-lipid IV A transport via ABC system (periplasm) | ATP [cytoplasm] + H2O [cytoplasm] + KDO(2)-lipid IV(A) [cytoplasm] → ADP [cytoplasm] + H+ [cytoplasm] + KDO(2)-lipid IV(A) [extracellular] + Phosphate [cytoplasm] | several | - | - | -
Sn-Glycerol 2-phosphate transport via ABC system (periplasm) | ATP [cytoplasm] + Glycerol 2-phosphate [extracellular] + H2O [cytoplasm] → ADP [cytoplasm] + Glycerol 2-phosphate [cytoplasm] + H+ [cytoplasm] + Phosphate [cytoplasm] | several | - | - | -